iMR539_curated (GabYvonDurocher/etcGEMs): Purine Conversions; Pyrimidine Conversions
Organism: an organism or community that the file does not name
8 reactions and 1 gene.

1. ATP:nucleoside-diphosphate phosphatransferase, EC 2.7.4.6
   ATP + UDP <=> ADP + UTP  (cytosol)
   Genes: MMP0283

2. ATP:nucleoside-diphosphate phosphatransferase, EC 2.7.4.6
   ATP + dADP <=> ADP + dATP  (cytosol)
   Genes: MMP0283

3. ATP:nucleoside-diphosphate phosphatransferase, EC 2.7.4.6
   ATP + CDP <=> ADP + CTP  (cytosol)
   Genes: MMP0283

4. ATP:nucleoside-diphosphate phosphatransferase, EC 2.7.4.6
   ATP + dCDP <=> ADP + dCTP  (cytosol)
   Genes: MMP0283

5. ATP:nucleoside-diphosphate phosphatransferase, EC 2.7.4.6
   ATP + IDP <=> ADP + ITP  (cytosol)
   Genes: MMP0283

6. ATP:nucleoside-diphosphate phosphatransferase, EC 2.7.4.6
   ATP + dTDP <=> ADP + TTP  (cytosol)
   Genes: MMP0283

7. ATP:nucleoside-diphosphate phosphatransferase, EC 2.7.4.6
   ATP + dGDP <=> ADP + dGTP  (cytosol)
   Genes: MMP0283

8. ATP:nucleoside-diphosphate phosphatransferase, EC 2.7.4.6
   ATP + GDP <=> ADP + GTP  (cytosol)
   Genes: MMP0283